One subsystem of output_orthofinder_from_CFT073 (PaulineGHG/aucomana), a genome-scale metabolic model of an organism or community that the file does not name: 3 reactions and 5 genes.

1. 3-oxoacyl-[acyl-carrier-protein] synthase I
   an oleoyl-[acp] + a malonyl-[acp] + H+ => an (11Z)-3-oxo-icos-11-enoyl-[acp] + a soluble [acyl-carrier protein] + CO2  (cytosol)
   Genes: (UTI89_C1216) or (UTI89_C1221) or (UTI89_C2608)

2. 3-hydroxydecanoyl-[acyl-carrier-protein] dehydratase
   a (3R,11Z)-3-hydroxy-icos-11-enoyl-[acp] => a (2E,11Z)-icosa-2,11-dienoyl-[acp] + H2O  (cytosol)
   Genes: UTI89_C1019

3. Enoyl-[acyl-carrier-protein] reductase (NADH)
   a (2E,11Z)-icosa-2,11-dienoyl-[acp] + NADH + H+ => a gondoyl-[acp] + NAD+  (cytosol)
   Genes: UTI89_C1561

Genes: UTI89_C1216, UTI89_C1221, UTI89_C2608, UTI89_C1019, UTI89_C1561

Subsystem: gondoate biosynthesis (anaerobic)